163_or_mb1_mdr_rdr_dp_mb2_lib_bz_fix (JorgeAEP/JorgeEspejel_MasterThesis): Inorganic Ion Transport and Metabolism
Organism: an organism or community that the file does not name
70 reactions and 106 genes.
The model file names no subsystems; reactions are grouped by the subsystem or pathway that their identifiers have in BiGG, VMH, KEGG or MetaCyc, so a group may be only a fragment of its pathway.

1. Arsenate reductase (ASR), EC 1.20.4.1
   Arsenate + 2 Reduced glutathione + H+ → Arsenite + Oxidized glutathione + H2O  (cytosol)
   Genes: PLDIME_03718 or PLDIME_04547

2. Calcium (Ca+2) transport out via proton antiport (periplasm) (CA2t3pp)
   Calcium [cytosol] + H+ [periplasm] → Calcium [periplasm] + H+ [cytosol]
   Genes: PLDIME_01442

3. Calcium / sodium antiporter (1:1) (CAt6pp)
   Calcium [cytosol] + Sodium [periplasm] ⇌ Calcium [periplasm] + Sodium [cytosol]
   Genes: PLDIME_01279

4. Chloride ion transport in via diffusion (periplasm) (CLtipp)
   Chloride [periplasm] → Chloride [cytosol]

5. Cyanide sulfurtransferase (periplasmic) (CYANSTpp), EC 2.8.1.1
   Hydrogen cyanide + Thiosulfate → H+ + Sulfite + Thiocyanate  (periplasm)
   Genes: PLDIME_01826

6. FMNH2-dependent monooxygenase (FDMO), EC 1.14.14.5
   Reduced FMN + Isethionic acid + O2 → FMN + Glycolaldehyde + H+ + H2O + Sulfite  (cytosol)
   Genes: PLDIME_01946 or PLDIME_02453 or PLDIME_03971 or PLDIME_05387

7. FMNH2-dependent monooxygenase (methanesulfonate) (FDMO2), EC 1.14.14.34, 1.14.14.5
   Reduced FMN + Methanesulfonate + O2 → Formaldehyde + FMN + H+ + H2O + Sulfite  (cytosol)
   Genes: PLDIME_02453 or PLDIME_03971

8. FMNH2-dependent monooxygenase (ethanesulfonate) (FDMO3)
   Ethanesulfonate + Reduced FMN + O2 → Acetaldehyde + FMN + H+ + H2O + Sulfite  (cytosol)
   Genes: PLDIME_02453 or PLDIME_03971

9. FMNH2-dependent monooxygenase (butanesulfonate) (FDMO4), EC 1.14.14.5
   Butanesulfonate + Reduced FMN + O2 → Butanal + FMN + H+ + H2O + Sulfite  (cytosol)
   Genes: PLDIME_02453 or PLDIME_03971

10. FMNH2-dependent monooxygenase (sulfoacetate) (FDMO6)
   Reduced FMN + O2 + Sulfoacetate → FMN + Glyoxylate + H+ + H2O + Sulfite  (cytosol)
   Genes: PLDIME_02453 or PLDIME_03971

11. Ferric-dicitrate reductase via nadph (FE3DCITR5)
   2 Fe(III)dicitrate + NADPH → 4 Citrate + 2 Fe2+ + H+ + NADP+  (cytosol)
   Genes: PLDIME_03358

12. Iron (Fe+2) transport out via proton antiport (periplasm) (FE2t3pp)
   Fe2+ [cytosol] + H+ [periplasm] → Fe2+ [periplasm] + H+ [cytosol]
   Genes: PLDIME_02970

13. Iron (II) transport via ABC system (periplasm) (FE2abcpp)
   ATP [cytosol] + Fe2+ [periplasm] + H2O [cytosol] → ADP [cytosol] + Fe2+ [cytosol] + H+ [cytosol] + Phosphate [cytosol]
   Genes: PLDIME_01071 or PLDIME_02191 or PLDIME_03201

14. Ferroxidase (FEROc), EC 1.16.3.1
   4 Fe2+ + 4 H+ + O2 → 4 Iron (Fe3+) + 2 H2O  (cytosol)
   Genes: PLDIME_03508

15. Iron (+2) transport in via permease (no H+) (FE2tpp)
   Fe2+ [periplasm] → Fe2+ [cytosol]
   Genes: PLDIME_01260

16. Ferroxidase (FEROpp), EC 1.16.3.1
   4 Fe2+ + 4 H+ + O2 → 4 Iron (Fe3+) + 2 H2O  (periplasm)
   Genes: PLDIME_01050 or PLDIME_02853 or PLDIME_03407 or PLDIME_04147

17. Iron (III) transport via ABC system (periplasm to cytoplasm) (FE3abcpp), EC 3.6.3.30
   ATP [cytosol] + Iron (Fe3+) [periplasm] + H2O [cytosol] → ADP [cytosol] + Iron (Fe3+) [cytosol] + H+ [cytosol] + Phosphate [cytosol]
   Genes: PLDIME_02883 or (PLDIME_01599 and PLDIME_01600 and PLDIME_03401) or (PLDIME_02435 and PLDIME_02436 and PLDIME_03401)

18. Iron transport from ferric-dicitrate via ABC system (periplasm) (FE3DCITabcpp)
   ATP [cytosol] + Fe(III)dicitrate [periplasm] + H2O [cytosol] → ADP [cytosol] + 2 Citrate [cytosol] + Iron (Fe3+) [cytosol] + H+ [cytosol] + Phosphate [cytosol]
   Genes: PLDIME_01528 or PLDIME_05125 or (PLDIME_01528 and PLDIME_01529)

19. Dicitrate Fe(III) binding (spontaneous) (FE3DCITexs)
   2 Citrate + Iron (Fe3+) → Fe(III)dicitrate  (extracellular space)
   Genes: none (spontaneous)

20. Fe(III) hydroxamate Fe-loading reaction (spontaneaous) (FE3HOXexs)
   Iron (Fe3+) + Fe(III)hydoxamate, unloaded → Fe(III)hydroxamate  (extracellular space)
   Genes: none (spontaneous)

21. Fe-enterobactin transport via ABC system (periplasm) (FEENTERabcpp), EC 3.6.3.34
   ATP [cytosol] + Fe-enterobactin [periplasm] + H2O [cytosol] → ADP [cytosol] + Fe-enterobactin [cytosol] + H+ [cytosol] + Phosphate [cytosol]
   Genes: PLDIME_01528

22. Fe-enterobactin reduction via nadph (FEENTERR4)
   2 Fe-enterobactin + NADPH → 2 Enterochelin + 2 Fe2+ + H+ + NADP+  (cytosol)
   Genes: PLDIME_03358

23. Enterochelin transport (secretion periplasm) (FEENTERtex)
   Enterochelin [periplasm] + H+ [periplasm] → Enterochelin [extracellular space] + H+ [cytosol]
   Genes: PLDIME_01638

24. Mercury (Hg+2) ABC transporter (periplasm) (HG2abcpp)
   ATP [cytosol] + H2O [cytosol] + Mercury charged 2 [cytosol] → ADP [cytosol] + H+ [cytosol] + Mercury charged 2 [periplasm] + Phosphate [cytosol]
   Genes: PLDIME_05053

25. Mercury (Hg+2) transport out via proton antiport (periplasm) (HG2t3pp)
   H+ [periplasm] + Mercury charged 2 [cytosol] → H+ [cytosol] + Mercury charged 2 [periplasm]
   Genes: PLDIME_02970

26. Magnesium (+2) transport in via diffusion (MG2tpp)
   Magnesium [periplasm] → Magnesium [cytosol]
   Genes: PLDIME_00392 or PLDIME_03668

27. Magnesium (Mg+2) ABC transporter (ubtake, periplasm) (MG2uabcpp), EC 3.6.3.2
   ATP [cytosol] + H2O [cytosol] + Magnesium [periplasm] → ADP [cytosol] + H+ [cytosol] + Magnesium [cytosol] + Phosphate [cytosol]
   Genes: PLDIME_04032 or PLDIME_05411

28. Molybdate transport via ABC system (periplasm) (MOBDabcpp), EC 3.6.3.29
   ATP [cytosol] + H2O [cytosol] + Molybdate [periplasm] → ADP [cytosol] + H+ [cytosol] + Molybdate [cytosol] + Phosphate [cytosol]
   Genes: PLDIME_03463 or (PLDIME_04763 and PLDIME_04764 and PLDIME_04765)

29. Nitrious oxide transport (diffusion) (N2Otpp)
   Nitrous oxide [periplasm] ⇌ Nitrous oxide [cytosol]
   Genes: none (spontaneous)

30. Sodium proton antiporter (H:NA is 1.5) (periplasm) (NAt3_1p5pp)
   3 H+ [periplasm] + 2 Sodium [cytosol] → 3 H+ [cytosol] + 2 Sodium [periplasm]
   Genes: PLDIME_04853

31. Sodium proton antiporter (H:NA is 2) (periplasm) (NAt3_2pp)
   2 H+ [periplasm] + Sodium [cytosol] → 2 H+ [cytosol] + Sodium [periplasm]
   Genes: PLDIME_00840

32. Sodium transport out via proton antiport (cytoplasm to periplasm) (NAt3pp)
   H+ [periplasm] + Sodium [cytosol] → H+ [cytosol] + Sodium [periplasm]
   Genes: PLDIME_01442 or PLDIME_05639 or PLDIME_05668

33. Ammonia reversible transport (periplasm) (NH4tpp)
   Ammonium [periplasm] ⇌ Ammonium [cytosol]
   Genes: PLDIME_02365 or PLDIME_03917 or PLDIME_05149 (can also be spontaneous)

34. NO transport (diffusion) (NOtpp)
   Nitric oxide [periplasm] ⇌ Nitric oxide [cytosol]
   Genes: none (spontaneous)

35. O2 transport via diffusion (periplasm) (O2tpp)
   O2 [periplasm] ⇌ O2 [cytosol]
   Genes: none (spontaneous)

36. Phosphate reversible transport via symport (periplasm) (PIt2rpp)
   H+ [periplasm] + Phosphate [periplasm] → H+ [cytosol] + Phosphate [cytosol]
   Genes: PLDIME_00816 or PLDIME_03619

37. Phosphate transport via ABC system (uptake, periplasm) (PIuabcpp), EC 3.6.3.27
   ATP [cytosol] + H2O [cytosol] + Phosphate [periplasm] → ADP [cytosol] + H+ [cytosol] + 2 Phosphate [cytosol]
   Genes: PLDIME_02240 and PLDIME_02241 and PLDIME_02242 and PLDIME_02243

38. Salmochelin S4 Fe III transport via ABC system periplasm (SALCHS4FEabcpp)
   ATP [cytosol] + H2O [cytosol] + Salmochelin-S4-Fe-III [periplasm] → ADP [cytosol] + H+ [cytosol] + Phosphate [cytosol] + Salmochelin-S4-Fe-III [cytosol]
   Genes: PLDIME_01528

39. Salmochelin S4 Fe III reduction Fe III unloading (SALCHS4FER3)
   Reduced riboflavin + 2 Salmochelin-S4-Fe-III → 2 Fe2+ + 2 H+ + Riboflavin + 2 Salmochelin-S4  (cytosol)

40. Salmochelin S4 transport secretion periplasm (SALCHS4tex)
   H+ [periplasm] + Salmochelin-S4 [periplasm] → H+ [cytosol] + Salmochelin-S4 [extracellular space]

41. Selenite transport via diffusion, cytosol (SELTt)
   Selenite [extracellular space] ⇌ Selenite [cytosol]

42. Selenatenate transport via ABC system (periplasm) (SELabcpp)
   ATP [cytosol] + H2O [cytosol] + Selenate [periplasm] → ADP [cytosol] + H+ [cytosol] + Phosphate [cytosol] + Selenate [cytosol]
   Genes: (PLDIME_01929 and PLDIME_01930 and PLDIME_01931) or (PLDIME_02452 and PLDIME_02454 and PLDIME_02455) or (PLDIME_00518 and PLDIME_01965 and PLDIME_01967 and PLDIME_01968) or (PLDIME_01965 and PLDIME_01966 and PLDIME_01967 and PLDIME_01968)

43. Selenate reductase (SELR)
   Menaquinol 8 + Selenate → H2O + Menaquinone 8 + Selenite  (cytosol)
   Genes: PLDIME_04232

44. Sulfate transport in via proton symport (periplasm to cytoplasm) (SO4t2pp)
   H+ [periplasm] + Sulfate [periplasm] → H+ [cytosol] + Sulfate [cytosol]
   Genes: PLDIME_01227 or PLDIME_03233 or PLDIME_05025

45. Sulfate transport via ABC system (periplasm) (SULabcpp), EC 3.6.3.25
   ATP [cytosol] + H2O [cytosol] + Sulfate [periplasm] → ADP [cytosol] + H+ [cytosol] + Phosphate [cytosol] + Sulfate [cytosol]
   Genes: PLDIME_03463 or (PLDIME_00518 and PLDIME_01965 and PLDIME_01966 and PLDIME_01967) or (PLDIME_01965 and PLDIME_01966 and PLDIME_01967 and PLDIME_01968)

46. Thiosulfate transport via ABC system (periplasm) (TSULabcpp), EC 3.6.3.25
   ATP [cytosol] + H2O [cytosol] + Thiosulfate [periplasm] → ADP [cytosol] + H+ [cytosol] + Phosphate [cytosol] + Thiosulfate [cytosol]
   Genes: PLDIME_03463 or (PLDIME_00518 and PLDIME_01965 and PLDIME_01966 and PLDIME_01967) or (PLDIME_01965 and PLDIME_01966 and PLDIME_01967 and PLDIME_01968)

47. Cadmium (Cd+2) ABC transporter (periplasm) (CD2abcpp), EC 3.6.3.3, 3.6.3.46
   ATP [cytosol] + Cadmium [cytosol] + H2O [cytosol] → ADP [cytosol] + Cadmium [periplasm] + H+ [cytosol] + Phosphate [cytosol]
   Genes: PLDIME_02494 or PLDIME_05053

48. Cadmium (+2) transport in via permease (no H+) (CD2tpp)
   Cadmium [periplasm] → Cadmium [cytosol]
   Genes: PLDIME_01260

49. Cadmium (Cd+2) transport out via proton antiport (periplasm) (CD2t3pp)
   Cadmium [cytosol] + H+ [periplasm] → Cadmium [periplasm] + H+ [cytosol]
   Genes: PLDIME_02970 or PLDIME_05851

50. Cobalt (Co+2) ABC transporter (periplasm) (COBALT2abcpp)
   ATP [cytosol] + Co2+ [cytosol] + H2O [cytosol] → ADP [cytosol] + Co2+ [periplasm] + H+ [cytosol] + Phosphate [cytosol]
   Genes: PLDIME_04930 or PLDIME_05053

51. Cobalt transport in via permease (no H+) (COBALT2tpp)
   Co2+ [periplasm] → Co2+ [cytosol]
   Genes: PLDIME_00392 or PLDIME_01260 or PLDIME_04937

52. Cobalt (Co+2) transport out via proton antiport (periplasm) (COBALT2t3pp)
   Co2+ [cytosol] + H+ [periplasm] → Co2+ [periplasm] + H+ [cytosol]
   Genes: PLDIME_02970 or PLDIME_05851

53. Copper (Cu+2) ABC transporter (periplasm) (CU2abcpp), EC 3.6.3.4
   ATP [cytosol] + Copper [cytosol] + H2O [cytosol] → ADP [cytosol] + Copper [periplasm] + H+ [cytosol] + Phosphate [cytosol]
   Genes: PLDIME_01455 or PLDIME_05053

54. Copper transport in via permease (no H+) (CU2tpp)
   Copper [periplasm] → Copper [cytosol]
   Genes: PLDIME_01260

55. Potassium ABC transporter (periplasm) (Kabcpp), EC 3.6.3.10, 3.6.3.12
   ATP [cytosol] + H2O [cytosol] + Potassium [periplasm] → ADP [cytosol] + H+ [cytosol] + Potassium [cytosol] + Phosphate [cytosol]
   Genes: PLDIME_00413 or PLDIME_03604 or (PLDIME_00414 and PLDIME_00415 and PLDIME_00416)

56. Potassium transport out via proton antiport (periplasm) (Kt3pp)
   H+ [periplasm] + Potassium [cytosol] → H+ [cytosol] + Potassium [periplasm]
   Genes: PLDIME_01442 or PLDIME_01687 or PLDIME_02204 or PLDIME_03918 or PLDIME_05598 or PLDIME_05639 or PLDIME_05668 or (PLDIME_05776 and PLDIME_05777 and PLDIME_05778 and PLDIME_05779 and PLDIME_05780 and PLDIME_05781)

57. Potassium transport in via proton symport (periplasm) (Kt2pp)
   H+ [periplasm] + Potassium [periplasm] → H+ [cytosol] + Potassium [cytosol]
   Genes: PLDIME_00885 or PLDIME_02862 or (PLDIME_00622 and PLDIME_02133) or (PLDIME_02133 and PLDIME_06083)

58. Manganese (Mn+2) transport out via proton antiport (periplasm) (MN2t3pp)
   H+ [periplasm] + Manganese [cytosol] → H+ [cytosol] + Manganese [periplasm]
   Genes: PLDIME_02970 or PLDIME_05851

59. Manganese transport in via permease (no H+) (MN2tpp)
   Manganese [periplasm] → Manganese [cytosol]
   Genes: PLDIME_01260

60. Manganese Mn2 transport via ABC system periplasm (MNabc_1), EC 3.6.3.35
   ATP [cytosol] + H2O [cytosol] + Manganese [periplasm] → ADP [cytosol] + H+ [cytosol] + Manganese [cytosol] + Phosphate [cytosol]
   Genes: PLDIME_02191 or PLDIME_04930 or (PLDIME_02191 and PLDIME_02193) or (PLDIME_03956 and PLDIME_03957 and PLDIME_03958)

61. Nickle (Ni+2) ABC transporter (periplasm) (NI2abcpp), EC 3.6.3.24
   ATP [cytosol] + H2O [cytosol] + Nickel [cytosol] → ADP [cytosol] + H+ [cytosol] + Nickel [periplasm] + Phosphate [cytosol]
   Genes: PLDIME_05053

62. Nickel (+2) transport in via permease (no H+) (NI2tpp)
   Nickel [periplasm] → Nickel [cytosol]
   Genes: PLDIME_00392

63. Nickle (Ni+2) transport out via proton antiport (periplasm) (NI2t3pp)
   H+ [periplasm] + Nickel [cytosol] → H+ [cytosol] + Nickel [periplasm]
   Genes: PLDIME_02970 or PLDIME_05851

64. Nickel transport via ABC system (uptake, periplasm) (NI2uabcpp), EC 3.6.3.24
   ATP [cytosol] + H2O [cytosol] + Nickel [periplasm] → ADP [cytosol] + H+ [cytosol] + Nickel [cytosol] + Phosphate [cytosol]
   Genes: PLDIME_04032 or PLDIME_04086 or PLDIME_04930

65. Nitrite transport in via proton symport, reversible (periplasm) (NO2t2rpp)
   H+ [periplasm] + Nitrite [periplasm] → H+ [cytosol] + Nitrite [cytosol]
   Genes: PLDIME_00336 or PLDIME_02590

66. Nitrate transport in via nitrite antiport (periplasm) (NO3t7pp)
   Nitrite [cytosol] + Nitrate [periplasm] → Nitrite [periplasm] + Nitrate [cytosol]
   Genes: PLDIME_05271

67. Zinc (Zn+2) ABC transporter, efflux (periplasm) (ZN2abcpp), EC 3.6.3.5
   ATP [cytosol] + H2O [cytosol] + Zinc [cytosol] → ADP [cytosol] + H+ [cytosol] + Phosphate [cytosol] + Zinc [periplasm]
   Genes: PLDIME_02184 or PLDIME_02494 or PLDIME_05053

68. Zinc transport in via permease (no H+) (ZN2tpp)
   Zinc [periplasm] → Zinc [cytosol]
   Genes: PLDIME_01260

69. Zinc (Zn+2) transport out via proton antiport (periplasm) (ZN2t3pp)
   H+ [periplasm] + Zinc [cytosol] → H+ [cytosol] + Zinc [periplasm]
   Genes: PLDIME_02970 or PLDIME_05851

70. Zinc (Zn+2) transport via ABC system (periplasm) (ZNabcpp), EC 3.6.3.5
   ATP [cytosol] + H2O [cytosol] + Zinc [periplasm] → ADP [cytosol] + H+ [cytosol] + Phosphate [cytosol] + Zinc [cytosol]
   Genes: PLDIME_02391 or PLDIME_04930 or PLDIME_05310 or (PLDIME_02085 and PLDIME_02086 and PLDIME_02088) or (PLDIME_03956 and PLDIME_03957 and PLDIME_03958)